Ubiquinone and other terpenoid-quinone biosynthesis in Acidaminococcus intestini RyC-MR95
Subsystem of panAcidaminococcus_intestini (opencobra/cobratoolbox), a genome-scale metabolic model of Acidaminococcus intestini RyC-MR95. It holds 13 reactions.

1. Chorismate pyruvate lyase (CHRPL), EC 4.1.3.40
   chorismate => 4-hydroxybenzoate + Pyruvate  (cytosol)

2. Hydroxybenzoate octaprenyltransferase (HBZOPT), EC 2.5.1.39
   4-hydroxybenzoate + all-trans-Octaprenyl diphosphate => 3-Octaprenyl-4-hydroxybenzoate + Diphosphate  (cytosol)

3. Octaprenyl-hydroxybenzoate decarboxylase (OPHBDC), EC 4.1.1.98
   3-Octaprenyl-4-hydroxybenzoate + H+ => 2-Octaprenylphenol + CO2  (cytosol)

4. 2-Octaprenylphenol hydroxylase (anaerobic) (OPHHX3)
   2-Octaprenylphenol + 2 ATP + 3 H2O + NAD+ => 2-Octaprenyl-6-hydroxyphenol + 2 ADP + 3 H+ + NADH + 2 phosphate  (cytosol)

5. 2-octaprenyl-6-hydroxyphenol methylase (OHPHM), EC 2.1.1.222
   2-Octaprenyl-6-hydroxyphenol + S-Adenosyl-L-methionine => 2-Octaprenyl-6-methoxyphenol + S-Adenosyl-L-homocysteine + H+  (cytosol)

6. 2-octaprenyl-6-methoxyphenol hydroxylase (anaerobic) (OMPHHX3)
   2-Octaprenyl-6-methoxyphenol + 2 ATP + 3 H2O + NAD+ => 2-Octaprenyl-6-methoxy-1,4-benzoquinol + 2 ADP + 3 H+ + NADH + 2 phosphate  (cytosol)

7. 2-Octaprenyl-6-methoxy-benzoquinol methylase (OMBZLM), EC 2.1.1.201
   2-Octaprenyl-6-methoxy-1,4-benzoquinol + S-Adenosyl-L-methionine => 2-Octaprenyl-3-methyl-6-methoxy- 1,4-benzoquinol + S-Adenosyl-L-homocysteine + H+  (cytosol)

8. 2-Octaprenyl-3-methyl-6-methoxy-1,4-benzoquinol hydroxylase (anaerobic) (OMMBLHX3)
   2-Octaprenyl-3-methyl-6-methoxy- 1,4-benzoquinol + 2 ATP + 3 H2O + NAD+ => 2-Octaprenyl-3-methyl-5-hydroxy-6-methoxy-1,4-benzoquinol + 2 ADP + 3 H+ + NADH + 2 phosphate  (cytosol)

9. 3-Dimethylubiquinonol 3-methyltransferase (DMQMT), EC 2.1.1.64
   2-Octaprenyl-3-methyl-5-hydroxy-6-methoxy-1,4-benzoquinol + S-Adenosyl-L-methionine => S-Adenosyl-L-homocysteine + H+ + Ubiquinol-8  (cytosol)

10. S-adenosylmethione:2-demthylmenaquinone methyltransferase (menaquinone 7), reversed (AMMQT7rev)
   S-Adenosyl-L-homocysteine + H+ + Menaquinone 7 => 2-Demethylmenaquinone 7 + S-Adenosyl-L-methionine  (cytosol)

11. 1,4-dihydroxy-2-naphthoate polyprenyltransferase (DHNAOT7)
   2-Demethylmenaquinone 7 + CO2 + NADH + Diphosphate => 1,4-Dihydroxy-2-naphthoate + all-trans-Heptaprenyl diphosphate + NAD+  (cytosol)

12. 1,4-dihydroxy-2-naphthoate octaprenyltransferase (DHNAOT4), EC 2.5.1.74
   1,4-Dihydroxy-2-naphthoate + H+ + all-trans-Octaprenyl diphosphate => 2-Demethylmenaquinol 8 + CO2 + Diphosphate  (cytosol)

13. S-adenosylmethione:2-demthylmenaquinone methyltransferase (menaquinone 8) (AMMQT8r)
   2-Demethylmenaquinone 8 + S-Adenosyl-L-methionine <=> S-Adenosyl-L-homocysteine + H+ + Menaquinone 8  (cytosol)